Serine Biosynthesis in Rhizobium johnstonii 3841
Subsystem of Rhizobium leguminosarum bv. viciae 3841 SEED model (ModelSEED/ProjectNotebooks), a genome-scale metabolic model of Rhizobium johnstonii 3841. It holds 3 reactions and 11 genes.

reaction | equation | compartment | EC | gene rule | PMID
rxn01101: 3-Phospho-D-glycerate:NAD+ 2-oxidoreductase | NAD + 3-Phosphoglycerate ⇌ NADH + H+ + 3-Phosphonooxypyruvate | cytosol | 1.1.1.95 | (peg.206) or (peg.4089) or (peg.5250) or (peg.5945) or (peg.6287) or (peg.6332) or (peg.6780) or (peg.6884) or (peg.98) | -
rxn02914: 3-Phosphoserine:2-oxoglutarate aminotransferase | 2-Oxoglutarate + phosphoserine ⇌ L-Glutamate + 3-Phosphonooxypyruvate | cytosol | 2.6.1.52 | peg.4090 | -
rxn00420: L-O-Phosphoserine phosphohydrolase | H2O + phosphoserine → Phosphate + L-Serine + H+ | cytosol | 3.1.3.3 | peg.3354 | -

Genes: peg.206, peg.4089, peg.5250, peg.5945, peg.6287, peg.6332, peg.6780, peg.6884, peg.98, peg.4090, peg.3354